One subsystem of AGORA2 Salmonella enterica subsp enterica serovar Newport str CVM 19470, a genome-scale metabolic model of Salmonella enterica subsp enterica serovar Newport str CVM 19470, version 2.01: 3 reactions and 2 genes.

1. 3-Hydroxy-OPC4-CoA :NAD+ Oxidoreductase
   3-Hydroxy-OPC4-CoA + Nicotinamide adenine dinucleotide ⇌ 3-Oxo-OPC4-CoA + proton + Nicotinamide adenine dinucleotide - reduced  (cytosol)
   Genes: SEEN470_RS42735 or SEEN470_RS35750

2. 3-Hydroxy-OPC6-CoA:NAD+ Oxidoreductase
   3-Hydroxy-OPC6-CoA + Nicotinamide adenine dinucleotide ⇌ 3-Oxo-OPC6-CoA + proton + Nicotinamide adenine dinucleotide - reduced  (cytosol)
   Genes: SEEN470_RS35750 or SEEN470_RS42735

3. 3-Hydroxy-OPC8-CoA:NAD+ Oxidoreductase
   3-Hydroxy-OPC8-CoA + Nicotinamide adenine dinucleotide ⇌ 3-Oxo-OPC8-CoA + proton + Nicotinamide adenine dinucleotide - reduced  (cytosol)
   Genes: SEEN470_RS35750 or SEEN470_RS42735

Genes: SEEN470_RS42735, SEEN470_RS35750

Subsystem: Fatty acid biosynthesis